1262868.0 (lanl/friendlyNets): Glycerolipid metabolism
Organism: Cryptobacterium sp. CAG:338
4 reactions and 5 genes.
The model file names no subsystems; reactions are grouped by the subsystem or pathway that their identifiers have in BiGG, VMH, KEGG or MetaCyc, so a group may be only a fragment of its pathway.

- Glycerol + ATP => ADP + H+ + Glycerol-3-phosphate in the cytosol. ATP:glycerol 3-phosphotransferase (EC 2.7.1.30), encoded by CDD77970.1.
- NAD + Glycerol <=> D-Glyceraldehyde + NADH + H+ in the cytosol. Glycerol:NAD+ oxidoreductase (EC 1.1.1.-, 1.1.1.1, 1.1.1.21), encoded by CDD76152.1 or CDD76150.1.
- H2O + NAD + D-Glyceraldehyde => NADH + 2 H+ + Glycerate in the cytosol. D-Glyceraldehyde:NAD+ oxidoreductase (EC 1.2.1.3), encoded by CDD76149.1.
- ATP + Glycerone => ADP + H+ + Glycerone-phosphate in the cytosol. ATP:glycerone phosphotransferase (EC 2.7.1.29), encoded by CDD77287.1.

Genes: CDD77970.1, CDD76152.1, CDD76150.1, CDD77287.1, CDD76149.1